Pathway: Ascorbate and aldarate metabolism - Alteromonas sp. RW2A1
KEGG pathway altr00053
Organism: Alteromonas sp. RW2A1 (Prokaryotes > Bacteria > other Gammaproteobacteria > Alteromonas)
Projected from a reference pathway through KEGG orthologs, so not all of it need apply to this organism.
Class: Metabolism > Carbohydrate metabolism

[Reactions]
UDP-glucuronate <=> UDP-D-galacturonate (R01385, EC 5.1.3.6). Catalysed by UDP-glucuronate 4-epimerase: BM528_12905.
D-Glucuronolactone <=> D-Glucarate. D-Glucuronolactone + NAD+ + 2 H2O <=> D-Glucarate + NADH + H+ (R02957, EC 1.2.1.3). Catalysed by aldehyde dehydrogenase (NAD+): BM528_02540.
2,5-Dioxopentanoate <=> 2-Oxoglutarate. 2,5-Dioxopentanoate + NADP+ + H2O <=> 2-Oxoglutarate + NADPH + H+ (R00264, EC 1.2.1.3). Catalysed by aldehyde dehydrogenase (NAD+): BM528_02540.
